Citrate cycle (TCA cycle) in Pseudomonas rhizosphaerae
Subsystem of KBase model GCF_000761155.1, a genome-scale metabolic model of Pseudomonas rhizosphaerae. It holds 10 reactions and 11 genes.
The model file names no subsystems; reactions are grouped by the subsystem or pathway that their identifiers have in BiGG, VMH, KEGG or MetaCyc, so a group may be only a fragment of its pathway.

- ATP + CoA + Succinate ⇌ ADP + Phosphate + Succinyl-CoA in the cytosol. Succinate:CoA ligase (ADP-forming) (EC 6.2.1.5), encoded by LT40_RS12560 and LT40_RS12565.
- Succinyl-CoA + Dihydrolipoamide ⇌ CoA + S-Succinyldihydrolipoamide in the cytosol. succinyl-CoA:enzyme N6-(dihydrolipoyl)lysine S-succinyltransferase (EC 2.3.1.61), encoded by LT40_RS12575.
- Lipoamide + 3-Carboxy-1-hydroxypropyl-ThPP ⇌ TPP + S-Succinyldihydrolipoamide in the cytosol. 3-Carboxy-1-hydroxypropyl-ThPP:lipoamde (EC 1.2.4.2), encoded by LT40_RS12580.
- 2-Oxoglutarate + TPP + H+ → CO2 + 3-Carboxy-1-hydroxypropyl-ThPP in the cytosol. 2-Oxoglutarate:Thiamin diphosphate 2-oxidoreductase(decarboxylating (EC 1.2.4.2), encoded by LT40_RS12580.
- L-Malate ⇌ H2O + Fumarate in the cytosol. (S)-malate hydro-lyase (fumarate-forming) (EC 4.2.1.2), encoded by LT40_RS04735 or (LT40_RS06075 and LT40_RS03750).
- NADP + Isocitrate ⇌ NADPH + H+ + Oxalosuccinate in the cytosol. Isocitrate:NADP+ oxidoreductase (decarboxylating) (EC 1.1.1.42), encoded by LT40_RS11310.
- H+ + Oxalosuccinate → CO2 + 2-Oxoglutarate in the cytosol. oxalosuccinate carboxy-lyase (2-oxoglutarate-forming) (EC 1.1.1.42, 4.1.1.-), encoded by LT40_RS11310.
- Isocitrate ⇌ H2O + cis-Aconitate in the cytosol. isocitrate hydro-lyase (cis-aconitate-forming) (EC 4.2.1.3), encoded by LT40_RS06030 or (LT40_RS06030 and LT40_RS06840).
- Citrate ⇌ H2O + cis-Aconitate in the cytosol. citrate hydro-lyase (cis-aconitate-forming) (EC 4.2.1.3, 4.2.1.4), encoded by LT40_RS06030 or (LT40_RS06030 and LT40_RS06840).
- H2O + Acetyl-CoA + Oxaloacetate → CoA + H+ + Citrate in the cytosol. acetyl-CoA:oxaloacetate C-acetyltransferase (thioester-hydrolysing) (EC 2.3.3.1, 2.3.3.16, 2.3.3.3), encoded by LT40_RS12605.